iGD1575_refined_model (diCenzo-GC/Tn-Core): genome-scale metabolic model of an organism or community that the file does not name
File iGD1575_refined_model.mat in the GitHub repository diCenzo-GC/Tn-Core.

The model has 1829 reactions, 1579 metabolites and 1436 genes. Metabolites by compartment: cytosol 1311, extracellular space 268.
The model file names no subsystems; reactions are grouped by the subsystem or pathway that their identifiers have in BiGG, VMH, KEGG or MetaCyc, so a group may be only a fragment of its pathway.

Subsystems (reactions, genes):
- Reactions with no subsystem: 454, 317
- Exchange and demand reactions: 292, 0
- Transport: 228, 399
- Purine metabolism: 72, 101
- Pyrimidine metabolism: 50, 37
- Porphyrin and chlorophyll metabolism: 44, 32
- Fatty acid biosynthesis: 38, 13
- Glycine, serine and threonine metabolism: 32, 54
- Arginine and proline metabolism: 31, 30
- Valine, leucine and isoleucine degradation: 25, 24
- Aminoacyl-tRNA biosynthesis: 21, 22
- Glyoxylate and dicarboxylate metabolism: 20, 42
- Pentose phosphate pathway: 20, 24
- Phenylalanine, tyrosine and tryptophan biosynthesis: 19, 19
- Glycolysis / Gluconeogenesis: 19, 27
- Lipopolysaccharide biosynthesis: 18, 8
- Fatty acid elongation: 18, 12
- Cysteine and methionine metabolism: 17, 15
- Pentose and glucuronate interconversions: 16, 20
- Alanine, aspartate and glutamate metabolism: 16, 28
- Amino sugar and nucleotide sugar metabolism: 16, 23
- Histidine metabolism: 16, 21
- Galactose metabolism: 15, 13
- Nicotinate and nicotinamide metabolism: 14, 15
- Ubiquinone and other terpenoid-quinone biosynthesis: 14, 8
- Vitamin B6 metabolism: 13, 9
- Folate biosynthesis: 13, 8
- Citrate cycle (TCA cycle): 12, 10
- Terpenoid backbone biosynthesis: 12, 6
- Pantothenate and CoA biosynthesis: 11, 8
- Starch and sucrose metabolism: 10, 9
- Lysine biosynthesis: 10, 8
- Pyruvate metabolism: 10, 16
- Valine, leucine and isoleucine biosynthesis: 9, 6
- One carbon pool by folate: 9, 7
- Riboflavin metabolism: 9, 5
- Fructose and mannose metabolism: 8, 11
- Benzoate degradation: 7, 9
- Streptomycin biosynthesis: 7, 10
- Thiamine metabolism: 7, 7
- Methane metabolism: 7, 12
- Nitrogen metabolism: 7, 16
- Lysine degradation: 6, 8
- Glycerolipid metabolism: 6, 12
- Phenylalanine metabolism: 6, 9
- Glycerophospholipid metabolism: 6, 7
- Inositol phosphate metabolism: 6, 7
- Peptidoglycan biosynthesis: 6, 4
- Propanoate metabolism: 6, 6
- Glutathione metabolism: 6, 11
- Fatty Acid Degradation: 5, 8
- Carbon fixation in photosynthetic organisms: 5, 9
- Ascorbate and aldarate metabolism: 5, 2
- Tyrosine metabolism: 5, 4
- beta-Alanine metabolism: 4, 4
- Biotin metabolism: 4, 4
- L-idonate degradation: 3, 3
- Naphthalene degradation: 3, 1
- Carotenoid biosynthesis: 3, 1
- D-Glutamine and D-glutamate metabolism: 3, 3
- D-Alanine metabolism: 3, 3
- Sulfur metabolism: 3, 3
- Taurine and hypotaurine metabolism: 2, 2
- Butanoate metabolism: 2, 7
- superpathway of chorismate metabolism: 2, 1
- Synthesis and degradation of ketone bodies: 2, 2
- Tryptophan metabolism: 2, 2
- long-chain fatty acid activation: 2, 1
- Butirosin and neomycin biosynthesis: 2, 1
- glycerol-3-phosphate to cytochrome bo oxidase electron transfer: 2, 1
- Cyanoamino acid metabolism: 2, 2
- Phosphonate and phosphinate metabolism: 2, 2
- (aminomethyl)phosphonate degradation: 2, 2
- Lipid A-core biosynthesis (E. coli K-12): 2, 0
- superpathway of fatty acid biosynthesis II (plant): 2, 3
- Polycyclic aromatic hydrocarbon degradation: 1, 1
- pentose phosphate pathway (oxidative branch) I: 1, 1
- superoxide radicals degradation: 1, 2
- trehalose biosynthesis I: 1, 1
- Aminobenzoate degradation: 1, 2
- Selenocompound metabolism: 1, 1
- Dioxin degradation: 1, 1
- Biosynthesis of siderophore group nonribosomal peptides: 1, 1
- catechol degradation to beta-ketoadipate: 1, 1
- L-valine degradation I: 1, 1
- superpathway of (Kdo)2-lipid A biosynthesis: 1, 1
- superpathway of phospholipid biosynthesis I (bacteria): 1, 2
- ATP biosynthesis: 1, 10
- aerobic respiration I (cytochrome c): 1, 2
- L-lysine biosynthesis I: 1, 1
- superpathway of histidine, purine, and pyrimidine biosynthesis: 1, 1
- choline-O-sulfate degradation: 1, 1
- Carbon fixation pathways in prokaryotes: 1, 4
- aminopropanol phosphate biosynthesis II: 1, 0
- Tropane, piperidine and pyridine alkaloid biosynthesis: 1, 0
- molybdenum cofactor biosynthesis: 1, 3
- superpathway of trimethylamine degradation: 1, 1
- succinoglycan biosynthesis: 1, 1

Biomass reaction Bulk soil biomass reaction: 0.0001 CoA + 0.0001 NADH + 0.0001 NAD + 0.0001 NADP + 0.0001 NADPH + 0.0001 Pyridoxal phosphate + 0.0001 Mg + 0.0001 fe3 + 0.0001 Fe2+ + 0.0001 K+ + 0.0001 Zn2+ + 0.0215424 Peptidoglycan polymer (n subunits) + 0.0001 Ubiquinone-8 + 0.0001 GSH + 5.2742e-05 Spermidine + 0.0001 Mn2+ + 0.0001 Tetrahydrofolate + 0.0001 FAD + 0.0001 FADH2 + 0.0001 TPP + 0.0156535 Phosphatidylglycerol dioctadec-11-enoyl + 0.0001 5-10-Methylenetetrahydrofolate + 0.000263561 Putrescine + 0.0001 PAN + 0.0299394 Glycogen + 0.0001 Calomide + 0.0001 Co2+ + 0.0001 Folate + 0.00401373 1,2-Diacyl-sn-glycerol dioctadec-11-enoyl + 0.0001 Riboflavin + 0.052821 phosphatidylethanolamine dioctadec-11-enoyl + 0.0001 Na+ + 0.0001 BIOT + 0.0001 Holo-[carboxylase] + 0.0001 Oxidized glutathione + 0.0001 Ca2+ + 0.00872007 core oligosaccharide lipid A + 0.00330739 cardiolipin tetraoctadec-11-enoyl + 0.118167 Lecithin + 0.00409928 Ornithine lipid + 0.0580792 Poly-beta-hydroxybutyrate + 0.0302411 n subunits low molecular weight succinoglycan + 0.00756029 n subunits high molecular weight succinoglycan + 0.00109966 DNA + 0.00278716 RNA + 0.000551676 Protein => 0.0215424 Peptidoglycan polymer (n-1 subunits) + 0.0299394 glycogen(n-1) + Biomass + 0.0580792 ((R)-3-Hydroxybutanoyl)(n-2) + 0.0302411 n-1 subunits low molecular weight succinoglycan + 0.00756029 n-1 subunits high molecular weight succinoglycan

Biomass reaction Rhizosphere soil biomass reaction: 0.0177509 Peptidoglycan polymer (n subunits) + 5.2742e-05 Spermidine + 0.0128985 Phosphatidylglycerol dioctadec-11-enoyl + 0.000263561 Putrescine + 0.02467 Glycogen + 0.00330731 1,2-Diacyl-sn-glycerol dioctadec-11-enoyl + 0.0435245 phosphatidylethanolamine dioctadec-11-enoyl + 0.00718533 core oligosaccharide lipid A + 0.00272529 cardiolipin tetraoctadec-11-enoyl + 0.0973693 Lecithin + 0.0033778 Ornithine lipid + 1.02219 Poly-beta-hydroxybutyrate + 0.0498374 n subunits low molecular weight succinoglycan + 0.0124594 n subunits high molecular weight succinoglycan + 0.000906123 DNA + 0.00229662 RNA + 0.000454581 Protein + 0.000892701 Nod factor => 0.0177509 Peptidoglycan polymer (n-1 subunits) + 0.02467 glycogen(n-1) + Biomass + 1.02219 ((R)-3-Hydroxybutanoyl)(n-2) + 0.0498374 n-1 subunits low molecular weight succinoglycan + 0.0124594 n-1 subunits high molecular weight succinoglycan